# Purine metabolism - Ralstonia pickettii 12J
KEGG pathway rpi00230
Organism: Ralstonia pickettii 12J (Prokaryotes > Bacteria > Betaproteobacteria > Ralstonia)
The steps and any description are KEGG's general ones. This genome's genes are matched to them by orthology.
Class: Metabolism > Nucleotide metabolism

## De novo purine biosynthesis, PRPP + glutamine => IMP (module M00048, complete in this genome)
1. 5-Phospho-alpha-D-ribose 1-diphosphate + L-Glutamine => 5-Phosphoribosylamine. 5-Phosphoribosylamine + Diphosphate + L-Glutamate <=> L-Glutamine + 5-Phospho-alpha-D-ribose 1-diphosphate + H2O (R01072, EC 2.4.2.14). Catalysed by amidophosphoribosyltransferase: Rpic_2130.
2. 5-Phosphoribosylamine => 5'-Phosphoribosylglycinamide. ATP + 5-Phosphoribosylamine + Glycine <=> ADP + Orthophosphate + 5'-Phosphoribosylglycinamide (R04144, EC 6.3.4.13). Catalysed by phosphoribosylamine---glycine ligase: Rpic_2389.
3. 5'-Phosphoribosylglycinamide => 5'-Phosphoribosyl-N-formylglycinamide. 10-Formyltetrahydrofolate + 5'-Phosphoribosylglycinamide <=> Tetrahydrofolate + 5'-Phosphoribosyl-N-formylglycinamide (R04325, EC 2.1.2.2). Catalysed by phosphoribosylglycinamide formyltransferase 1: Rpic_2722.
4. 5'-Phosphoribosyl-N-formylglycinamide => 2-(Formamido)-N1-(5'-phosphoribosyl)acetamidine. ATP + 5'-Phosphoribosyl-N-formylglycinamide + L-Glutamine + H2O <=> ADP + Orthophosphate + 2-(Formamido)-N1-(5'-phosphoribosyl)acetamidine + L-Glutamate (R04463, EC 6.3.5.3). Catalysed by phosphoribosylformylglycinamidine synthase: Rpic_1858.
5. 2-(Formamido)-N1-(5'-phosphoribosyl)acetamidine => Aminoimidazole ribotide. ATP + 2-(Formamido)-N1-(5'-phosphoribosyl)acetamidine <=> ADP + Orthophosphate + Aminoimidazole ribotide (R04208, EC 6.3.3.1). Catalysed by phosphoribosylformylglycinamidine cyclo-ligase: Rpic_2858.
6. Aminoimidazole ribotide => 5-Carboxyamino-1-(5-phospho-D-ribosyl)imidazole. ATP + Aminoimidazole ribotide + HCO3- <=> ADP + Orthophosphate + 5-Carboxyamino-1-(5-phospho-D-ribosyl)imidazole (R07404, EC 6.3.4.18). Catalysed by 5-(carboxyamino)imidazole ribonucleotide synthase: Rpic_0496.
7. 5-Carboxyamino-1-(5-phospho-D-ribosyl)imidazole <=> 1-(5-Phospho-D-ribosyl)-5-amino-4-imidazolecarboxylate (R07405, EC 5.4.99.18). Catalysed by 5-(carboxyamino)imidazole ribonucleotide mutase: Rpic_0495.
8. 1-(5-Phospho-D-ribosyl)-5-amino-4-imidazolecarboxylate <=> 1-(5'-Phosphoribosyl)-5-amino-4-(N-succinocarboxamide)-imidazole. ATP + 1-(5-Phospho-D-ribosyl)-5-amino-4-imidazolecarboxylate + L-Aspartate <=> ADP + Orthophosphate + 1-(5'-Phosphoribosyl)-5-amino-4-(N-succinocarboxamide)-imidazole (R04591, EC 6.3.2.6). Catalysed by phosphoribosylaminoimidazole-succinocarboxamide synthase: Rpic_0494.
9. 1-(5'-Phosphoribosyl)-5-amino-4-(N-succinocarboxamide)-imidazole <=> 1-(5'-Phosphoribosyl)-5-amino-4-imidazolecarboxamide. 1-(5'-Phosphoribosyl)-5-amino-4-(N-succinocarboxamide)-imidazole <=> Fumarate + 1-(5'-Phosphoribosyl)-5-amino-4-imidazolecarboxamide (R04559, EC 4.3.2.2). Catalysed by adenylosuccinate lyase: Rpic_2964.
10. 1-(5'-Phosphoribosyl)-5-amino-4-imidazolecarboxamide => 1-(5'-Phosphoribosyl)-5-formamido-4-imidazolecarboxamide. 10-Formyltetrahydrofolate + 1-(5'-Phosphoribosyl)-5-amino-4-imidazolecarboxamide <=> Tetrahydrofolate + 1-(5'-Phosphoribosyl)-5-formamido-4-imidazolecarboxamide (R04560, EC 2.1.2.3). Catalysed by phosphoribosylaminoimidazolecarboxamide formyltransferase / IMP cyclohydrolase: Rpic_0380.
11. 1-(5'-Phosphoribosyl)-5-formamido-4-imidazolecarboxamide <=> IMP. IMP + H2O <=> 1-(5'-Phosphoribosyl)-5-formamido-4-imidazolecarboxamide (R01127, EC 3.5.4.10). Catalysed by phosphoribosylaminoimidazolecarboxamide formyltransferase / IMP cyclohydrolase: Rpic_0380.

## Purine degradation, xanthine => urea (module M00546, complete in this genome)
1. Xanthine => Urate. Xanthine + NAD+ + H2O <=> Urate + NADH + H+ (R02103, EC 1.17.1.4). Catalysed by xanthine dehydrogenase YagR molybdenum-binding subunit: Rpic_3374; xanthine dehydrogenase YagS FAD-binding subunit: Rpic_3375; xanthine dehydrogenase small subunit: Rpic_2246; xanthine dehydrogenase large subunit: Rpic_2247; xanthine dehydrogenase YagT iron-sulfur-binding subunit: Rpic_3376.
2. Urate => 5-Hydroxyisourate. Urate + NADH + H+ + Oxygen <=> 5-Hydroxyisourate + NAD+ + H2O (R09514, EC 1.14.13.113). Catalysed by FAD-dependent urate hydroxylase: Rpic_2082.
3. 5-Hydroxyisourate => 5-Hydroxy-2-oxo-4-ureido-2,5-dihydro-1H-imidazole-5-carboxylate. 5-Hydroxyisourate + H2O <=> 5-Hydroxy-2-oxo-4-ureido-2,5-dihydro-1H-imidazole-5-carboxylate (R06601, EC 3.5.2.17). Catalysed by 5-hydroxyisourate hydrolase: Rpic_2256.
4. 5-Hydroxy-2-oxo-4-ureido-2,5-dihydro-1H-imidazole-5-carboxylate => (S)-Allantoin. 5-Hydroxy-2-oxo-4-ureido-2,5-dihydro-1H-imidazole-5-carboxylate <=> (S)-Allantoin + CO2 (R06604, EC 4.1.1.97). Catalysed by 2-oxo-4-hydroxy-4-carboxy-5-ureidoimidazoline decarboxylase: Rpic_2261.
5. (S)-Allantoin <=> Allantoate. (S)-Allantoin + H2O <=> Allantoate (R02425, EC 3.5.2.5). Catalysed by allantoinase: Rpic_2260.
6. Allantoate <=> Urea. Allantoate + H2O <=> (S)-Ureidoglycolate + Urea (R02422, EC 3.5.3.4). Catalysed by allantoicase: Rpic_3472.

## Adenine ribonucleotide degradation, AMP => Urate (module M00958, complete in this genome)
1. AMP => IMP. Reaction R00181. No gene is listed for this step.
2. IMP => Inosine. IMP + H2O <=> Inosine + Orthophosphate (R01126, EC 3.1.3.5). Catalysed by 5'/3'-nucleotidase: Rpic_1048.
3. From the substrate of step 1: AMP => Adenosine. AMP + H2O <=> Adenosine + Orthophosphate (R00183, EC 3.1.3.5). Catalysed by 5'/3'-nucleotidase: Rpic_1048.
4. Adenosine => Inosine. Adenosine + H2O <=> Inosine + Ammonia (R01560, EC 3.5.4.4). Catalysed by purine-nucleoside/S-methyl-5'-thioadenosine phosphorylase / adenosine deaminase: Rpic_1918.
5. Inosine <=> Hypoxanthine. Inosine + Orthophosphate <=> Hypoxanthine + alpha-D-Ribose 1-phosphate (R01863, EC 2.4.2.1). Catalysed by purine-nucleoside/S-methyl-5'-thioadenosine phosphorylase / adenosine deaminase: Rpic_1918; purine/pyrimidine-nucleoside phosphorylase: Rpic_2828.
6. Hypoxanthine => Xanthine. Hypoxanthine + NAD+ + H2O <=> Xanthine + NADH + H+ (R01768, EC 1.17.1.4). Catalysed by xanthine dehydrogenase YagR molybdenum-binding subunit: Rpic_3374; xanthine dehydrogenase YagS FAD-binding subunit: Rpic_3375; xanthine dehydrogenase small subunit: Rpic_2246; xanthine dehydrogenase large subunit: Rpic_2247; xanthine dehydrogenase YagT iron-sulfur-binding subunit: Rpic_3376.
7. Xanthine => Urate. Reaction R02103 (Rpic_3374, Rpic_3375, Rpic_2246, Rpic_2247, Rpic_3376), as in step 1 of module M00546.

## Guanine ribonucleotide biosynthesis, IMP => GDP,GTP (module M00050, complete in this genome)
1. IMP => Xanthosine 5'-phosphate. IMP + NAD+ + H2O <=> Xanthosine 5'-phosphate + NADH + H+ (R01130, EC 1.1.1.205). Catalysed by IMP dehydrogenase: Rpic_1306.
2. Xanthosine 5'-phosphate => GMP. ATP + Xanthosine 5'-phosphate + Ammonia <=> AMP + Diphosphate + GMP (R01230, EC 6.3.5.2). Catalysed by GMP synthase (glutamine-hydrolysing): Rpic_0998, Rpic_1308. Alternatively: ATP + Xanthosine 5'-phosphate + L-Glutamine + H2O <=> AMP + Diphosphate + GMP + L-Glutamate (R01231, EC 6.3.5.2). Catalysed by GMP synthase (glutamine-hydrolysing): Rpic_0998, Rpic_1308.
3. GMP <=> GDP. ATP + GMP <=> ADP + GDP (R00332, EC 2.7.4.8). Catalysed by guanylate kinase: Rpic_2276.
4. GDP <=> GTP. ATP + GDP <=> ADP + GTP (R00330, EC 2.7.4.6). Catalysed by nucleoside-diphosphate kinase: Rpic_1055.

## Adenine ribonucleotide biosynthesis, IMP => ADP,ATP (module M00049, complete in this genome)
1. IMP => N6-(1,2-Dicarboxyethyl)-AMP. GTP + IMP + L-Aspartate <=> GDP + Orthophosphate + N6-(1,2-Dicarboxyethyl)-AMP (R01135, EC 6.3.4.4). Catalysed by adenylosuccinate synthase: Rpic_1070.
2. N6-(1,2-Dicarboxyethyl)-AMP => AMP. N6-(1,2-Dicarboxyethyl)-AMP <=> Fumarate + AMP (R01083, EC 4.3.2.2). Catalysed by adenylosuccinate lyase: Rpic_2964.
3. AMP <=> ADP. ATP + AMP <=> 2 ADP (R00127, EC 2.7.4.3). Catalysed by adenylate kinase: Rpic_2810.
4. ADP <=> ATP. ATP + NDP <=> ADP + Nucleoside triphosphate (R00331, EC 2.7.4.6). Catalysed by nucleoside-diphosphate kinase: Rpic_1055.

## Deoxyribonucleotide biosynthesis, ADP/GDP/CDP/UDP => dATP/dGTP/dCTP/dUTP (module M00053, complete in this genome)
1. ADP => dADP. dADP + Thioredoxin disulfide + H2O <=> Thioredoxin + ADP (R02017, EC 1.17.4.1). Catalysed by ribonucleoside-diphosphate reductase alpha chain: Rpic_3047, Rpic_4403; ribonucleoside-diphosphate reductase beta chain: Rpic_3046.
2. dADP <=> dATP. ATP + dADP <=> ADP + dATP (R01137, EC 2.7.4.6). Catalysed by nucleoside-diphosphate kinase: Rpic_1055.
3. New starting compound: GDP => dGDP. dGDP + Thioredoxin disulfide + H2O <=> GDP + Thioredoxin (R02019, EC 1.17.4.1). Catalysed by ribonucleoside-diphosphate reductase alpha chain: Rpic_3047, Rpic_4403; ribonucleoside-diphosphate reductase beta chain: Rpic_3046.
4. dGDP <=> dGTP. ATP + dGDP <=> ADP + dGTP (R01857, EC 2.7.4.6). Catalysed by nucleoside-diphosphate kinase: Rpic_1055.
5. New starting compound: CDP => dCDP. dCDP + Thioredoxin disulfide + H2O <=> Thioredoxin + CDP (R02024, EC 1.17.4.1). Catalysed by ribonucleoside-diphosphate reductase alpha chain: Rpic_3047, Rpic_4403; ribonucleoside-diphosphate reductase beta chain: Rpic_3046.
6. dCDP => dCTP. ATP + dCDP <=> ADP + dCTP (R02326, EC 2.7.4.6). Catalysed by nucleoside-diphosphate kinase: Rpic_1055.
7. New starting compound: UDP => dUDP. dUDP + Thioredoxin disulfide + H2O <=> Thioredoxin + UDP (R02018, EC 1.17.4.1). Catalysed by ribonucleoside-diphosphate reductase alpha chain: Rpic_3047, Rpic_4403; ribonucleoside-diphosphate reductase beta chain: Rpic_3046.
8. dUDP => dUTP. ATP + dUDP <=> ADP + dUTP (R02331, EC 2.7.4.6). Catalysed by nucleoside-diphosphate kinase: Rpic_1055.

## Guanine ribonucleotide degradation, GMP => Urate (module M00959, complete in this genome)
1. GMP => Guanosine. GMP + H2O <=> Guanosine + Orthophosphate (R01227, EC 3.1.3.5). Catalysed by 5'/3'-nucleotidase: Rpic_1048.
2. Guanosine <=> Guanine. Guanosine + Orthophosphate <=> Guanine + alpha-D-Ribose 1-phosphate (R02147, EC 2.4.2.1). Catalysed by purine-nucleoside/S-methyl-5'-thioadenosine phosphorylase / adenosine deaminase: Rpic_1918; purine/pyrimidine-nucleoside phosphorylase: Rpic_2828.
3. Guanine => Xanthine. Guanine + H2O <=> Xanthine + Ammonia (R01676, EC 3.5.4.3). Catalysed by guanine deaminase: Rpic_2250.
4. Xanthine => Urate. Reaction R02103 (Rpic_3374, Rpic_3375, Rpic_2246, Rpic_2247, Rpic_3376), as in step 1 of module M00546.

## Further reactions
* D-Ribose 5-phosphate => 5-Phospho-alpha-D-ribose 1-diphosphate. ATP + D-Ribose 5-phosphate <=> AMP + 5-Phospho-alpha-D-ribose 1-diphosphate (R01049, EC 2.7.6.1). Catalysed by ribose-phosphate pyrophosphokinase: Rpic_0250, Rpic_1710, Rpic_4380.
* 1-(5'-Phosphoribosyl)-5-amino-4-imidazolecarboxamide <=> 5-Amino-4-imidazolecarboxyamide. 1-(5'-Phosphoribosyl)-5-amino-4-imidazolecarboxamide + Diphosphate <=> 5-Amino-4-imidazolecarboxyamide + 5-Phospho-alpha-D-ribose 1-diphosphate (R04378, EC 2.4.2.7). Catalysed by adenine phosphoribosyltransferase: Rpic_0272.
* AMP => Adenine. AMP + H2O <=> Adenine + D-Ribose 5-phosphate (R00182, EC 3.2.2.4). Catalysed by AMP nucleosidase: Rpic_3922.
* Adenine => Hypoxanthine. Adenine + H2O <=> Hypoxanthine + Ammonia (R01244, EC 3.5.4.2). Catalysed by adenine deaminase: Rpic_2249.
* Hypoxanthine => IMP. IMP + Diphosphate <=> Hypoxanthine + 5-Phospho-alpha-D-ribose 1-diphosphate (R01132, EC 2.4.2.8). Catalysed by hypoxanthine phosphoribosyltransferase: Rpic_3057.
* dAMP <=> dADP. ATP + dAMP <=> ADP + dADP (R01547, EC 2.7.4.3). Catalysed by adenylate kinase: Rpic_2810.
* dAMP <=> Deoxyadenosine. dAMP + H2O <=> Deoxyadenosine + Orthophosphate (R02088, EC 3.1.3.5). Catalysed by 5'/3'-nucleotidase: Rpic_1048.
* AMP <=> Adenine. AMP + Diphosphate <=> Adenine + 5-Phospho-alpha-D-ribose 1-diphosphate (R00190, EC 2.4.2.7). Catalysed by adenine phosphoribosyltransferase: Rpic_0272.
* Adenosine <=> AMP. ATP + Adenosine <=> ADP + AMP (R00185, EC 2.7.1.20). Catalysed by adenosine kinase: Rpic_3036.
* Adenosine <=> Adenine. Adenosine + Orthophosphate <=> Adenine + alpha-D-Ribose 1-phosphate (R01561, EC 2.4.2.1). Catalysed by purine-nucleoside/S-methyl-5'-thioadenosine phosphorylase / adenosine deaminase: Rpic_1918; purine/pyrimidine-nucleoside phosphorylase: Rpic_2828.
* Xanthine => Xanthosine 5'-phosphate. Xanthosine 5'-phosphate + Diphosphate <=> Xanthine + 5-Phospho-alpha-D-ribose 1-diphosphate (R02142, EC 2.4.2.8). Catalysed by hypoxanthine phosphoribosyltransferase: Rpic_3057.
* Xanthosine 5'-phosphate => Xanthosine. Xanthosine 5'-phosphate + H2O <=> Xanthosine + Orthophosphate (R02719, EC 3.1.3.5). Catalysed by 5'/3'-nucleotidase: Rpic_1048.
* Xanthosine <=> Xanthine. Xanthosine + Orthophosphate <=> Xanthine + alpha-D-Ribose 1-phosphate (R02297, EC 2.4.2.1). Catalysed by purine/pyrimidine-nucleoside phosphorylase: Rpic_2828.
* (S)-Allantoin <=> (R)(-)-Allantoin (R03925, EC 5.1.99.3). Catalysed by allantoin racemase: Rpic_4023.
* (S)-Ureidoglycine => (S)-Ureidoglycolate. (S)-Ureidoglycine + H2O <=> (S)-Ureidoglycolate + Ammonia (R05554, EC 3.5.3.26). Catalysed by (S)-ureidoglycine aminohydrolase: Rpic_3617.
* (S)-Ureidoglycolate <=> Urea + Glyoxylate. (S)-Ureidoglycolate <=> Glyoxylate + Urea (R00776, EC 4.3.2.3). Catalysed by ureidoglycolate lyase: Rpic_3471.
* Urea => HCO3- + Ammonia. Urea + 2 H2O <=> HCO3- + 2 Ammonia (R13420, EC 3.5.1.5). Catalysed by urease subunit alpha: Rpic_2184; urease subunit beta: Rpic_2185; urease subunit gamma: Rpic_2187.
* P1,P4-Bis(5'-adenosyl)tetraphosphate => ADP. P1,P4-Bis(5'-adenosyl)tetraphosphate + H2O <=> 2 ADP (R00125, EC 3.6.1.41). Catalysed by bis(5'-nucleosyl)-tetraphosphatase (symmetrical): Rpic_0625.
* 3',5'-Cyclic AMP => AMP. 3',5'-Cyclic AMP + H2O <=> AMP (R00191, EC 3.1.4.53). Catalysed by 3',5'-cyclic-AMP phosphodiesterase: Rpic_1414.
* ATP => dATP. ATP + Formate <=> dATP + CO2 + H2O (R11634, EC 1.1.98.6). Catalysed by ribonucleoside-triphosphate reductase (formate): Rpic_2106, Rpic_4657.
* Guanine => GMP. GMP + Diphosphate <=> Guanine + 5-Phospho-alpha-D-ribose 1-diphosphate (R01229, EC 2.4.2.8). Catalysed by hypoxanthine phosphoribosyltransferase: Rpic_3057.
* dGTP => dGMP. dGTP + H2O <=> dGMP + Diphosphate (R01855, EC 3.6.1.-). Catalysed by XTP/dITP diphosphohydrolase: Rpic_2281.
* dGMP <=> Deoxyguanosine. dGMP + H2O <=> Deoxyguanosine + Orthophosphate (R01968, EC 3.1.3.5). Catalysed by 5'/3'-nucleotidase: Rpic_1048.
* dGMP <=> dGDP. ATP + dGMP <=> ADP + dGDP (R02090, EC 2.7.4.8). Catalysed by guanylate kinase: Rpic_2276.
* N6-Succino-2-amino-2'-deoxyadenylate => dZMP. N6-Succino-2-amino-2'-deoxyadenylate <=> dZMP + Fumarate (R12851, EC 4.3.2.2). Catalysed by adenylosuccinate lyase: Rpic_2964.
* dZMP => dZDP. dZMP + ATP <=> dZDP + ADP (R12852, EC 2.7.4.8). Catalysed by guanylate kinase: Rpic_2276.
* dZDP => dZTP. dZDP + ATP <=> dZTP + ADP (R12853, EC 2.7.4.6). Catalysed by nucleoside-diphosphate kinase: Rpic_1055.
* dGTP => Deoxyguanosine. dGTP + H2O <=> Deoxyguanosine + Triphosphate (R01856, EC 3.1.5.1). Catalysed by dGTPase: Rpic_3246.
* GTP => Guanosine 3'-diphosphate 5'-triphosphate. ATP + GTP <=> AMP + Guanosine 3'-diphosphate 5'-triphosphate (R00429, EC 2.7.6.5). Catalysed by GTP pyrophosphokinase: Rpic_1978; GTP diphosphokinase / guanosine-3',5'-bis(diphosphate) 3'-diphosphatase: Rpic_2274.
* Guanosine 3'-diphosphate 5'-triphosphate <=> Guanosine 3',5'-bis(diphosphate). Guanosine 3'-diphosphate 5'-triphosphate + H2O <=> Guanosine 3',5'-bis(diphosphate) + Orthophosphate (R03409, EC 3.6.1.11, 3.6.1.40). Catalysed by exopolyphosphatase / guanosine-5'-triphosphate,3'-diphosphate pyrophosphatase: Rpic_2018.
* Guanosine 3',5'-bis(diphosphate) <=> GDP. Guanosine 3',5'-bis(diphosphate) + H2O <=> GDP + Diphosphate (R00336, EC 3.1.7.2). Catalysed by GTP diphosphokinase / guanosine-3',5'-bis(diphosphate) 3'-diphosphatase: Rpic_2274.
* GTP => dGTP. GTP + Formate <=> dGTP + CO2 + H2O (R11633, EC 1.1.98.6). Catalysed by ribonucleoside-triphosphate reductase (formate): Rpic_2106, Rpic_4657.
* IDP <=> ITP. ATP + IDP <=> ADP + ITP (R00722, EC 2.7.4.6). Catalysed by nucleoside-diphosphate kinase: Rpic_1055.
* ITP => IMP. ITP + H2O <=> IMP + Diphosphate (R00720, EC 3.6.1.66). Catalysed by XTP/dITP diphosphohydrolase: Rpic_2281.
* ADP-ribose => D-Ribose 5-phosphate. ADP-ribose + H2O <=> AMP + D-Ribose 5-phosphate (R01054, EC 3.6.1.13, 3.6.1.-). Catalysed by ADP-ribose diphosphatase: Rpic_2199.
* alpha-D-Ribose 1-phosphate <=> D-Ribose 5-phosphate (R01057, EC 5.4.2.2). Catalysed by phosphomannomutase / phosphoglucomutase: Rpic_0641.
* XTP => Xanthosine 5'-phosphate. XTP + H2O <=> Xanthosine 5'-phosphate + Diphosphate (R02720, EC 3.6.1.66). Catalysed by XTP/dITP diphosphohydrolase: Rpic_2281.
* dIDP <=> dITP. ATP + dIDP <=> ADP + dITP (R03530, EC 2.7.4.6). Catalysed by nucleoside-diphosphate kinase: Rpic_1055.
* dITP => 2'-Deoxyinosine 5'-phosphate. dITP + H2O <=> 2'-Deoxyinosine 5'-phosphate + Diphosphate (R03531, EC 3.6.1.66). Catalysed by XTP/dITP diphosphohydrolase: Rpic_2281.
* 2',3'-Cyclic AMP => 3'-AMP. 2',3'-Cyclic AMP + H2O <=> 3'-AMP (R03537, EC 3.1.4.16). Catalysed by 2',3'-cyclic-nucleotide 2'-phosphodiesterase / 3'-nucleotidase: Rpic_3560.
* 3'-AMP => Adenosine. 3'-AMP + H2O <=> Adenosine + Orthophosphate (R01562, EC 3.1.3.6). Catalysed by 2',3'-cyclic-nucleotide 2'-phosphodiesterase / 3'-nucleotidase: Rpic_3560; 5'/3'-nucleotidase: Rpic_1048.
* 2',3'-Cyclic GMP => Guanosine 3'-phosphate. 2',3'-Cyclic GMP + H2O <=> Guanosine 3'-phosphate (R05135, EC 3.1.4.16). Catalysed by 2',3'-cyclic-nucleotide 2'-phosphodiesterase / 3'-nucleotidase: Rpic_3560.
* Guanosine 3'-phosphate => Guanosine. Guanosine 3'-phosphate + H2O <=> Guanosine + Orthophosphate (R02148, EC 3.1.3.6). Catalysed by 2',3'-cyclic-nucleotide 2'-phosphodiesterase / 3'-nucleotidase: Rpic_3560; 5'/3'-nucleotidase: Rpic_1048.
* Sulfate => Adenylyl sulfate. ATP + Sulfate <=> Diphosphate + Adenylyl sulfate (R00529, EC 2.7.7.4). Catalysed by sulfate adenylyltransferase subunit 1: Rpic_2685; sulfate adenylyltransferase subunit 2: Rpic_2686.

## Modules complete in this genome
* De novo purine biosynthesis, PRPP + glutamine => IMP (M00048)
* Adenine ribonucleotide biosynthesis, IMP => ADP,ATP (M00049)
* Guanine ribonucleotide biosynthesis, IMP => GDP,GTP (M00050)
* Deoxyribonucleotide biosynthesis, ADP/GDP/CDP/UDP => dATP/dGTP/dCTP/dUTP (M00053)
* PRPP biosynthesis, ribose-5P => PRPP (M00005)
* Purine degradation, xanthine => urea (M00546)
* Guanine ribonucleotide degradation, GMP => Urate (M00959)
* Adenine ribonucleotide degradation, AMP => Urate (M00958)
